filtered-Reactions.tbl (DriesClose/Validation-PaRMMoSaHN), a genome-scale metabolic model of an organism or community that the file does not name: subsystems with one or two reactions (part 3 of 4)

sorbitol biosynthesis II
- ATP + GLCN -> H+ + ADP + 6-Phospho-D-gluconate in the cytosol. ATP:D-Gluconate 6-phosphotransferase (EC 2.7.1.12), encoded by MAHDIM_08205 or MAHDIM_12415.

3-dehydroquinate biosynthesis I
- H2O + Phosphoenolpyruvate + D-Erythrose4-phosphate -> Phosphate + DAHP in the cytosol. Phosphoenolpyruvate:D-erythrose-4-phosphate C-(1-carboxyvinyl)transferase (phosphate hydrolysing, 2-carboxy-2-oxoethyl-forming) (EC 2.5.1.54, 4.1.2.15), encoded by MAHDIM_00895 or MAHDIM_07155.
- DAHP -> Phosphate + 5-Dehydroquinate in the cytosol. 2-Dehydro-3-deoxy-D-arabino-heptonate 7-phosphate phosphate-lyase (cyclyzing) (EC 4.2.3.4, 4.6.1.3), encoded by MAHDIM_09985.

L-lysine degradation XI (mammalian)
- 2-Oxoglutarate + L-2-Aminoadipate <-> L-Glutamate + 2-Oxoadipate in the cytosol. L-2-Aminoadipate:2-oxoglutarate aminotransferase (EC 2.6.1.39), encoded by MAHDIM_00625 or MAHDIM_10410.

L-lysine degradation II (L-pipecolate pathway)
- 2-Oxoglutarate + L-2-Aminoadipate <-> L-Glutamate + 2-Oxoadipate in the cytosol. L-2-Aminoadipate:2-oxoglutarate aminotransferase (EC 2.6.1.39), encoded by MAHDIM_00625 or MAHDIM_10410.

capsaicin biosynthesis
- S-Adenosyl-L-methionine + Caffeoyl-CoA <-> H+ + S-Adenosyl-homocysteine + Feruloyl-CoA in the cytosol. S-Adenosyl-L-methionine:caffeoyl-CoA 3-O-methyltransferase (EC 2.1.1.104), encoded by MAHDIM_09730.
- S-Adenosyl-L-methionine + 5-Hydroxyferuloyl-CoA <-> 2 H+ + S-Adenosyl-homocysteine + Sinapoyl-CoA in the cytosol. S-adenosyl-L-methionine:caffeoyl-CoA 3-O-methyltransferase (EC 2.1.1.104), encoded by MAHDIM_09730.

scopoletin biosynthesis
- S-Adenosyl-L-methionine + Caffeoyl-CoA <-> H+ + S-Adenosyl-homocysteine + Feruloyl-CoA in the cytosol. S-Adenosyl-L-methionine:caffeoyl-CoA 3-O-methyltransferase (EC 2.1.1.104), encoded by MAHDIM_09730.
- S-Adenosyl-L-methionine + 5-Hydroxyferuloyl-CoA <-> 2 H+ + S-Adenosyl-homocysteine + Sinapoyl-CoA in the cytosol. S-adenosyl-L-methionine:caffeoyl-CoA 3-O-methyltransferase (EC 2.1.1.104), encoded by MAHDIM_09730.

phenylpropanoids methylation (ice plant)
- S-Adenosyl-L-methionine + Caffeoyl-CoA <-> H+ + S-Adenosyl-homocysteine + Feruloyl-CoA in the cytosol. S-Adenosyl-L-methionine:caffeoyl-CoA 3-O-methyltransferase (EC 2.1.1.104), encoded by MAHDIM_09730.
- S-Adenosyl-L-methionine + 5-Hydroxyferuloyl-CoA <-> 2 H+ + S-Adenosyl-homocysteine + Sinapoyl-CoA in the cytosol. S-adenosyl-L-methionine:caffeoyl-CoA 3-O-methyltransferase (EC 2.1.1.104), encoded by MAHDIM_09730.

ferrichrome A biosynthesis
- H2O + Acetyl-CoA + Acetoacetyl-CoA -> H+ + CoA + HMG-CoA in the cytosol. acetyl-CoA:acetoacetyl-CoA C-acetyltransferase (thioester-hydrolysing, carboxymethyl-forming) (EC 2.3.3.10, 4.1.3.5), encoded by MAHDIM_08530.

methyl phomopsenoate biosynthesis
- Isopentenyldiphosphate + Geranyldiphosphate -> PPi + H+ + Farnesyldiphosphate in the cytosol. Geranyl-diphosphate:isopentenyl-diphosphate geranyltrans-transferase (EC 2.5.1.10), encoded by MAHDIM_05035.
- Isopentenyldiphosphate + Farnesyldiphosphate -> PPi + H+ + Geranylgeranyl diphosphate in the cytosol. trans,trans-Farnesyl-diphosphate:isopentenyl-diphosphate farnesyltranstransferase (EC 2.5.1.29), encoded by MAHDIM_05035.

geranylgeranyl diphosphate biosynthesis
- Isopentenyldiphosphate + Farnesyldiphosphate -> PPi + H+ + Geranylgeranyl diphosphate in the cytosol. trans,trans-Farnesyl-diphosphate:isopentenyl-diphosphate farnesyltranstransferase (EC 2.5.1.29), encoded by MAHDIM_05035.

fusicoccin A biosynthesis
- Isopentenyldiphosphate + Farnesyldiphosphate -> PPi + H+ + Geranylgeranyl diphosphate in the cytosol. trans,trans-Farnesyl-diphosphate:isopentenyl-diphosphate farnesyltranstransferase (EC 2.5.1.29), encoded by MAHDIM_05035.

plaunotol biosynthesis
- Isopentenyldiphosphate + Farnesyldiphosphate -> PPi + H+ + Geranylgeranyl diphosphate in the cytosol. trans,trans-Farnesyl-diphosphate:isopentenyl-diphosphate farnesyltranstransferase (EC 2.5.1.29), encoded by MAHDIM_05035.

paspaline biosynthesis
- Isopentenyldiphosphate + Farnesyldiphosphate -> PPi + H+ + Geranylgeranyl diphosphate in the cytosol. trans,trans-Farnesyl-diphosphate:isopentenyl-diphosphate farnesyltranstransferase (EC 2.5.1.29), encoded by MAHDIM_05035.

brassicicene C biosynthesis
- Isopentenyldiphosphate + Farnesyldiphosphate -> PPi + H+ + Geranylgeranyl diphosphate in the cytosol. trans,trans-Farnesyl-diphosphate:isopentenyl-diphosphate farnesyltranstransferase (EC 2.5.1.29), encoded by MAHDIM_05035.

ophiobolin F biosynthesis
- Isopentenyldiphosphate + Farnesyldiphosphate -> PPi + H+ + Geranylgeranyl diphosphate in the cytosol. trans,trans-Farnesyl-diphosphate:isopentenyl-diphosphate farnesyltranstransferase (EC 2.5.1.29), encoded by MAHDIM_05035.

fructose degradation
- ATP + D-fructose-1-phosphate -> H+ + ADP + D-fructose-1,6-bisphosphate in the cytosol. ATP:D-fructose-1-phosphate 6-phosphotransferase (EC 2.7.1.56), encoded by MAHDIM_05885.
- ATP + D-Tagatose 6-phosphate -> H+ + ADP + D-Tagatose 1,6-biphosphate in the cytosol. ATP:D-tagatose-6-phosphate 1-phosphotransferase (EC 2.7.1.11), encoded by MAHDIM_05885 or MAHDIM_07590.

mevalonate degradation
- 2 H+ + 2 NADH + HMG-CoA -> 2 NAD + CoA + Mevalonic acid in the cytosol. (R)-Mevalonate:NAD+ oxidoreductase (CoA-acetylating) (EC 1.1.1.88), encoded by MAHDIM_08520.

N-acetylneuraminate and N-acetylmannosamine degradation I
- N-Acetyl-D-glucosamine 6-phosphate <-> N-Acetylmannosamine 6-phosphate in the cytosol. N-Acetyl-D-glucosamine 6-phosphate 2-epimerase (EC 5.1.3.9), encoded by MAHDIM_06695.
- N-Acyl-D-mannosamine 6-phosphate <-> N-Acyl-D-glucosamine 6-phosphate in the cytosol. N-Acyl-D-glucosamine 6-phosphate 2-epimerase (EC 5.1.3.9), encoded by MAHDIM_06695.

base-degraded thiamine salvage
- H2O + Thiamin -> H+ + Toxopyrimidine + 4-Methyl-5--2-hydroxyethyl-thiazole in the cytosol. Thiamin hydrolase (EC 3.5.99.2), encoded by MAHDIM_10105.

flavonoid biosynthesis
- ATP + CoA + Ferulate -> PPi + H+ + AMP + Feruloyl-CoA in the cytosol. Ferulate:CoA ligase (AMP-forming) (EC 6.2.1.34), no gene assigned.

xanthohumol biosynthesis
- ATP + CoA + Ferulate -> PPi + H+ + AMP + Feruloyl-CoA in the cytosol. Ferulate:CoA ligase (AMP-forming) (EC 6.2.1.34), no gene assigned.

chlorogenic acid biosynthesis II
- ATP + CoA + Ferulate -> PPi + H+ + AMP + Feruloyl-CoA in the cytosol. Ferulate:CoA ligase (AMP-forming) (EC 6.2.1.34), no gene assigned.

phaselate biosynthesis
- ATP + CoA + Ferulate -> PPi + H+ + AMP + Feruloyl-CoA in the cytosol. Ferulate:CoA ligase (AMP-forming) (EC 6.2.1.34), no gene assigned.

ferulate degradation
- ATP + CoA + Ferulate -> PPi + H+ + AMP + Feruloyl-CoA in the cytosol. Ferulate:CoA ligase (AMP-forming) (EC 6.2.1.34), no gene assigned.

caffeoylglucarate biosynthesis
- ATP + CoA + Ferulate -> PPi + H+ + AMP + Feruloyl-CoA in the cytosol. Ferulate:CoA ligase (AMP-forming) (EC 6.2.1.34), no gene assigned.

6-gingerol analog biosynthesis (engineered)
- ATP + CoA + Ferulate -> PPi + H+ + AMP + Feruloyl-CoA in the cytosol. Ferulate:CoA ligase (AMP-forming) (EC 6.2.1.34), no gene assigned.

umbelliferone biosynthesis
- ATP + CoA + Ferulate -> PPi + H+ + AMP + Feruloyl-CoA in the cytosol. Ferulate:CoA ligase (AMP-forming) (EC 6.2.1.34), no gene assigned.

4-coumarate degradation (anaerobic)
- ATP + CoA + Ferulate -> PPi + H+ + AMP + Feruloyl-CoA in the cytosol. Ferulate:CoA ligase (AMP-forming) (EC 6.2.1.34), no gene assigned.

naringenin biosynthesis (engineered)
- ATP + CoA + Ferulate -> PPi + H+ + AMP + Feruloyl-CoA in the cytosol. Ferulate:CoA ligase (AMP-forming) (EC 6.2.1.34), no gene assigned.

hydroxycinnamate sugar acid ester biosynthesis
- ATP + CoA + Ferulate -> PPi + H+ + AMP + Feruloyl-CoA in the cytosol. Ferulate:CoA ligase (AMP-forming) (EC 6.2.1.34), no gene assigned.

Amaryllidacea alkaloids biosynthesis
- ATP + CoA + Ferulate -> PPi + H+ + AMP + Feruloyl-CoA in the cytosol. Ferulate:CoA ligase (AMP-forming) (EC 6.2.1.34), no gene assigned.

flavonoid di-C-glucosylation
- ATP + CoA + Ferulate -> PPi + H+ + AMP + Feruloyl-CoA in the cytosol. Ferulate:CoA ligase (AMP-forming) (EC 6.2.1.34), no gene assigned.

4-coumarate degradation (aerobic)
- ATP + CoA + Ferulate -> PPi + H+ + AMP + Feruloyl-CoA in the cytosol. Ferulate:CoA ligase (AMP-forming) (EC 6.2.1.34), no gene assigned.

trans-caffeate degradation (aerobic)
- ATP + CoA + Ferulate -> PPi + H+ + AMP + Feruloyl-CoA in the cytosol. Ferulate:CoA ligase (AMP-forming) (EC 6.2.1.34), no gene assigned.

L-lysine degradation III
- 2-Oxoglutarate + 5-Aminopentanoate <-> L-Glutamate + 5-Oxopentanoate in the cytosol. 5-Aminopentanoate:2-oxoglutarate aminotransferase (EC 2.6.1.48), encoded by MAHDIM_04745.

L-lysine degradation IV
- 2-Oxoglutarate + 5-Aminopentanoate <-> L-Glutamate + 5-Oxopentanoate in the cytosol. 5-Aminopentanoate:2-oxoglutarate aminotransferase (EC 2.6.1.48), encoded by MAHDIM_04745.

dTDP-D-forosamine biosynthesis
- Glucose-1-phosphate + TTP <-> PPi + dTDPglucose in the cytosol. dTTP:alpha-D-glucose-1-phosphate thymidylyltransferase (EC 2.7.7.24), encoded by MAHDIM_01585.
- dTDPglucose -> H2O + dTDP-4-oxo-6-deoxy-D-glucose in the cytosol. dTDPglucose 4,6-hydro-lyase (EC 4.2.1.46), encoded by MAHDIM_01605.

dTDP-D-desosamine biosynthesis
- Glucose-1-phosphate + TTP <-> PPi + dTDPglucose in the cytosol. dTTP:alpha-D-glucose-1-phosphate thymidylyltransferase (EC 2.7.7.24), encoded by MAHDIM_01585.
- dTDPglucose -> H2O + dTDP-4-oxo-6-deoxy-D-glucose in the cytosol. dTDPglucose 4,6-hydro-lyase (EC 4.2.1.46), encoded by MAHDIM_01605.

dTDP-3-acetamido-alpha-D-fucose biosynthesis
- Glucose-1-phosphate + TTP <-> PPi + dTDPglucose in the cytosol. dTTP:alpha-D-glucose-1-phosphate thymidylyltransferase (EC 2.7.7.24), encoded by MAHDIM_01585.
- dTDPglucose -> H2O + dTDP-4-oxo-6-deoxy-D-glucose in the cytosol. dTDPglucose 4,6-hydro-lyase (EC 4.2.1.46), encoded by MAHDIM_01605.

dTDP-D-olivose, dTDP-D-oliose and dTDP-D-mycarose biosynthesis
- Glucose-1-phosphate + TTP <-> PPi + dTDPglucose in the cytosol. dTTP:alpha-D-glucose-1-phosphate thymidylyltransferase (EC 2.7.7.24), encoded by MAHDIM_01585.
- dTDPglucose -> H2O + dTDP-4-oxo-6-deoxy-D-glucose in the cytosol. dTDPglucose 4,6-hydro-lyase (EC 4.2.1.46), encoded by MAHDIM_01605.

dTDP-L-olivose biosynthesis
- Glucose-1-phosphate + TTP <-> PPi + dTDPglucose in the cytosol. dTTP:alpha-D-glucose-1-phosphate thymidylyltransferase (EC 2.7.7.24), encoded by MAHDIM_01585.
- dTDPglucose -> H2O + dTDP-4-oxo-6-deoxy-D-glucose in the cytosol. dTDPglucose 4,6-hydro-lyase (EC 4.2.1.46), encoded by MAHDIM_01605.

dTDP-L-mycarose biosynthesis
- Glucose-1-phosphate + TTP <-> PPi + dTDPglucose in the cytosol. dTTP:alpha-D-glucose-1-phosphate thymidylyltransferase (EC 2.7.7.24), encoded by MAHDIM_01585.
- dTDPglucose -> H2O + dTDP-4-oxo-6-deoxy-D-glucose in the cytosol. dTDPglucose 4,6-hydro-lyase (EC 4.2.1.46), encoded by MAHDIM_01605.

dTDP-L-megosamine biosynthesis
- Glucose-1-phosphate + TTP <-> PPi + dTDPglucose in the cytosol. dTTP:alpha-D-glucose-1-phosphate thymidylyltransferase (EC 2.7.7.24), encoded by MAHDIM_01585.
- dTDPglucose -> H2O + dTDP-4-oxo-6-deoxy-D-glucose in the cytosol. dTDPglucose 4,6-hydro-lyase (EC 4.2.1.46), encoded by MAHDIM_01605.

dTDP-D-beta-fucofuranose biosynthesis
- Glucose-1-phosphate + TTP <-> PPi + dTDPglucose in the cytosol. dTTP:alpha-D-glucose-1-phosphate thymidylyltransferase (EC 2.7.7.24), encoded by MAHDIM_01585.
- dTDPglucose -> H2O + dTDP-4-oxo-6-deoxy-D-glucose in the cytosol. dTDPglucose 4,6-hydro-lyase (EC 4.2.1.46), encoded by MAHDIM_01605.

dTDP-N-acetylthomosamine biosynthesis
- Glucose-1-phosphate + TTP <-> PPi + dTDPglucose in the cytosol. dTTP:alpha-D-glucose-1-phosphate thymidylyltransferase (EC 2.7.7.24), encoded by MAHDIM_01585.
- dTDPglucose -> H2O + dTDP-4-oxo-6-deoxy-D-glucose in the cytosol. dTDPglucose 4,6-hydro-lyase (EC 4.2.1.46), encoded by MAHDIM_01605.

dTDP-N-acetylviosamine biosynthesis
- Glucose-1-phosphate + TTP <-> PPi + dTDPglucose in the cytosol. dTTP:alpha-D-glucose-1-phosphate thymidylyltransferase (EC 2.7.7.24), encoded by MAHDIM_01585.
- dTDPglucose -> H2O + dTDP-4-oxo-6-deoxy-D-glucose in the cytosol. dTDPglucose 4,6-hydro-lyase (EC 4.2.1.46), encoded by MAHDIM_01605.

dTDP-3-acetamido-3,6-dideoxy-alpha-D-glucose biosynthesis
- Glucose-1-phosphate + TTP <-> PPi + dTDPglucose in the cytosol. dTTP:alpha-D-glucose-1-phosphate thymidylyltransferase (EC 2.7.7.24), encoded by MAHDIM_01585.
- dTDPglucose -> H2O + dTDP-4-oxo-6-deoxy-D-glucose in the cytosol. dTDPglucose 4,6-hydro-lyase (EC 4.2.1.46), encoded by MAHDIM_01605.

dTDP-6-deoxy-alpha-D-allose biosynthesis
- Glucose-1-phosphate + TTP <-> PPi + dTDPglucose in the cytosol. dTTP:alpha-D-glucose-1-phosphate thymidylyltransferase (EC 2.7.7.24), encoded by MAHDIM_01585.
- dTDPglucose -> H2O + dTDP-4-oxo-6-deoxy-D-glucose in the cytosol. dTDPglucose 4,6-hydro-lyase (EC 4.2.1.46), encoded by MAHDIM_01605.

dTDP-alpha-D-mycaminose biosynthesis
- Glucose-1-phosphate + TTP <-> PPi + dTDPglucose in the cytosol. dTTP:alpha-D-glucose-1-phosphate thymidylyltransferase (EC 2.7.7.24), encoded by MAHDIM_01585.
- dTDPglucose -> H2O + dTDP-4-oxo-6-deoxy-D-glucose in the cytosol. dTDPglucose 4,6-hydro-lyase (EC 4.2.1.46), encoded by MAHDIM_01605.

dTDP-beta-L-4-epi-vancosamine biosynthesis
- Glucose-1-phosphate + TTP <-> PPi + dTDPglucose in the cytosol. dTTP:alpha-D-glucose-1-phosphate thymidylyltransferase (EC 2.7.7.24), encoded by MAHDIM_01585.
- dTDPglucose -> H2O + dTDP-4-oxo-6-deoxy-D-glucose in the cytosol. dTDPglucose 4,6-hydro-lyase (EC 4.2.1.46), encoded by MAHDIM_01605.

dTDP-beta-L-digitoxose biosynthesis
- Glucose-1-phosphate + TTP <-> PPi + dTDPglucose in the cytosol. dTTP:alpha-D-glucose-1-phosphate thymidylyltransferase (EC 2.7.7.24), encoded by MAHDIM_01585.
- dTDPglucose -> H2O + dTDP-4-oxo-6-deoxy-D-glucose in the cytosol. dTDPglucose 4,6-hydro-lyase (EC 4.2.1.46), encoded by MAHDIM_01605.

dTDP-D-ravidosamine and dTDP-4-acetyl-D-ravidosamine biosynthesis
- Glucose-1-phosphate + TTP <-> PPi + dTDPglucose in the cytosol. dTTP:alpha-D-glucose-1-phosphate thymidylyltransferase (EC 2.7.7.24), encoded by MAHDIM_01585.
- dTDPglucose -> H2O + dTDP-4-oxo-6-deoxy-D-glucose in the cytosol. dTDPglucose 4,6-hydro-lyase (EC 4.2.1.46), encoded by MAHDIM_01605.

DIBOA-glucoside biosynthesis
- Indoleglycerol phosphate <-> indol + Glyceraldehyde3-phosphate in the cytosol. (1S,2R)-1-C-(indol-3-yl)glycerol 3-phosphate D-glyceraldehyde-3-phosphate-lyase (EC 4.2.1.20), encoded by MAHDIM_07945 and MAHDIM_07950.

(S,S)-butanediol degradation
- NAD + (S,S)-2,3-Butanediol <-> H+ + NADH + ACTN in the cytosol. (S,S)-Butane-2,3-diol:NAD+ oxidoreductase (EC 1.1.1.76), encoded by MAHDIM_05655.

(S,S)-butanediol biosynthesis
- NAD + (S,S)-2,3-Butanediol <-> H+ + NADH + ACTN in the cytosol. (S,S)-Butane-2,3-diol:NAD+ oxidoreductase (EC 1.1.1.76), encoded by MAHDIM_05655.

glycerol degradation III
- H+ + NADH + Propanal <-> NAD + Optal in the cytosol. Propane-1,3-diol:NAD+ 1-oxidoreductase (EC 1.1.1.1), encoded by MAHDIM_12250.
- NAD + 1,3-Propanediol <-> H+ + NADH + 3-Hydroxypropanal in the cytosol. propane-1,3-diol:NAD+ 1-oxidoreductase (EC 1.1.1.202), encoded by MAHDIM_12250.

heme degradation I
- NAD + Bilirubin <-> H+ + NADH + Biliverdin in the cytosol. Bilirubin:NAD+ oxidoreductase (EC 1.3.1.24), encoded by MAHDIM_06355.
- NADP + Bilirubin <-> H+ + NADPH + Biliverdin in the cytosol. Bilirubin:NADP+ oxidoreductase (EC 1.3.1.24), encoded by MAHDIM_06355.

D-xylose degradation IV
- D-Xylonate -> H2O + 2-Dehydro-3-deoxy-D-xylonate in the cytosol. D-Xylonate hydro-lyase (EC 4.2.1.82), encoded by MAHDIM_06890.

D-xylose degradation VI
- D-Xylonate -> H2O + 2-Dehydro-3-deoxy-D-xylonate in the cytosol. D-Xylonate hydro-lyase (EC 4.2.1.82), encoded by MAHDIM_06890.

phosphopantothenate biosynthesis III (archaebacteria)
- NADP + Pantoate <-> H+ + NADPH + 2-Dehydropantoate in the cytosol. (R)-Pantoate:NADP+ 2-oxidoreductase (EC 1.1.1.169), encoded by MAHDIM_07535.

L-arabinose degradation IV
- L-Arabinonate -> H2O + 2-Dehydro-3-deoxy-L-pentonate in the cytosol. L-Arabinonate hydro-lyase (EC 4.2.1.25), encoded by MAHDIM_06890.

L-arabinose degradation V
- L-Arabinonate -> H2O + 2-Dehydro-3-deoxy-L-pentonate in the cytosol. L-Arabinonate hydro-lyase (EC 4.2.1.25), encoded by MAHDIM_06890.

menthol biosynthesis
- NADP + (+)-Neomenthol <-> H+ + NADPH + l-Menthone in the cytosol. (+)-neomenthol:NADP+ oxidoreductase (EC 1.1.1.208), encoded by MAHDIM_01020.

phenylmercury acetate degradation
- H+ + NADPH + Hg2+ -> NADP + Hg in the cytosol. Hg:NADP+ oxidoreductase (EC 1.16.1.1), encoded by MAHDIM_00650 or MAHDIM_04955 or MAHDIM_11785.

L-ascorbate biosynthesis III
- H+ + FAD + Sorbitol -> L-Sorbose + FADH2 in the cytosol. D-Sorbitol:(acceptor) 1-oxidoreductase (EC 1.1.99.21), encoded by MAHDIM_05655.

2-keto-L-gulonate biosynthesis
- H+ + FAD + Sorbitol -> L-Sorbose + FADH2 in the cytosol. D-Sorbitol:(acceptor) 1-oxidoreductase (EC 1.1.99.21), encoded by MAHDIM_05655.

D-altritol and galactitol degradation
- NAD + Dulcose <-> H+ + NADH + D-Tagatose in the cytosol. Galactitol:NAD+ 2-oxidoreductase (EC 1.1.1.16), encoded by MAHDIM_05655.

(R,R)-butanediol degradation
- NAD + BDOH <-> H+ + NADH + ACTN in the cytosol. (R,R)-Butane-2,3-diol:NAD+ oxidoreductase (EC 1.1.1.4, 1.1.1.74), encoded by MAHDIM_05650.

(R,R)-butanediol biosynthesis
- NAD + BDOH <-> H+ + NADH + ACTN in the cytosol. (R,R)-Butane-2,3-diol:NAD+ oxidoreductase (EC 1.1.1.4, 1.1.1.74), encoded by MAHDIM_05650.

5-hydroxymethylfurfural degradation
- ATP + CoA + 2-Furoate -> PPi + AMP + 2-Furoyl-CoA in the cytosol. 2-Furoate:CoA ligase (AMP-forming) (EC 6.2.1.31), encoded by MAHDIM_04390.

furfural degradation
- ATP + CoA + 2-Furoate -> PPi + AMP + 2-Furoyl-CoA in the cytosol. 2-Furoate:CoA ligase (AMP-forming) (EC 6.2.1.31), encoded by MAHDIM_04390.

coenzyme A biosynthesis III (archaea)
- H+ + (R)-4'-Phosphopantothenoyl-L-cysteine -> CO2 + Phosphopantetheine in the cytosol. N-[(R)-4'-Phosphopantothenoyl]-L-cysteine carboxy-lyase (EC 4.1.1.36), encoded by MAHDIM_03215.
- ATP + Phosphopantetheine <-> PPi + Dephospho-CoA in the cytosol. ATP:pantetheine-4'-phosphate adenylyltransferase (EC 2.7.7.3), encoded by MAHDIM_12280.

gallate biosynthesis
- 5-Dehydroquinate -> H2O + 3-Dehydroshikimate in the cytosol. 3-Dehydroquinate hydro-lyase (EC 4.2.1.10), encoded by MAHDIM_09260.

quinate degradation I
- 5-Dehydroquinate -> H2O + 3-Dehydroshikimate in the cytosol. 3-Dehydroquinate hydro-lyase (EC 4.2.1.10), encoded by MAHDIM_09260.

beta-pyrazole-1-ylalanine biosynthesis
- O-Acetyl-L-serine + Pyrazole -> H+ + Acetate + beta-Pyrazol-1-ylalanine in the cytosol. O3-acetyl-L-serine:pyrazole 1-(2-amino-2-carboxyethyl)transferase (EC 2.5.1.51), encoded by MAHDIM_02975 or MAHDIM_04660.

L-arginine degradation IX (arginine:pyruvate transaminase pathway)
- Pyruvate + L-Arginine <-> L-Alanine + 2-Oxo-5-guanidinopentanoate in the cytosol. L-arginine:pyruvate aminotransferase (EC 2.6.1.84), encoded by MAHDIM_00625 or MAHDIM_10410.
- H+ + 2-Oxo-5-guanidinopentanoate -> CO2 + 4-Guanidinobutanal in the cytosol. 2-oxo-5-Guanidinopentanoate carboxy-lyase (EC 4.1.1.75), encoded by MAHDIM_06735 or MAHDIM_06895 or MAHDIM_11745.

L-arginine degradation VIII (arginine oxidase pathway)
- H+ + 2-Oxo-5-guanidinopentanoate -> CO2 + 4-Guanidinobutanal in the cytosol. 2-oxo-5-Guanidinopentanoate carboxy-lyase (EC 4.1.1.75), encoded by MAHDIM_06735 or MAHDIM_06895 or MAHDIM_11745.

L-arginine degradation XII
- H+ + 2-Oxo-5-guanidinopentanoate -> CO2 + 4-Guanidinobutanal in the cytosol. 2-oxo-5-Guanidinopentanoate carboxy-lyase (EC 4.1.1.75), encoded by MAHDIM_06735 or MAHDIM_06895 or MAHDIM_11745.

heme b biosynthesis V (aerobic)
- 4 H+ + UroporphyrinogenIII -> 4 CO2 + CoproporphyrinogenIII in the cytosol. Uroporphyrinogen-III carboxy-lyase (EC 4.1.1.37), no gene assigned.
- 4 H+ + UroporphyrinogenI -> 4 CO2 + CoproporphyrinogenI in the cytosol. Uroporphyrinogen I carboxy-lyase (EC 4.1.1.37), no gene assigned.

heme b biosynthesis II (oxygen-independent)
- 4 H+ + UroporphyrinogenIII -> 4 CO2 + CoproporphyrinogenIII in the cytosol. Uroporphyrinogen-III carboxy-lyase (EC 4.1.1.37), no gene assigned.
- 4 H+ + UroporphyrinogenI -> 4 CO2 + CoproporphyrinogenI in the cytosol. Uroporphyrinogen I carboxy-lyase (EC 4.1.1.37), no gene assigned.

3,8-divinyl-chlorophyllide a biosynthesis II (anaerobic)
- 4 H+ + UroporphyrinogenIII -> 4 CO2 + CoproporphyrinogenIII in the cytosol. Uroporphyrinogen-III carboxy-lyase (EC 4.1.1.37), no gene assigned.
- 4 H+ + UroporphyrinogenI -> 4 CO2 + CoproporphyrinogenI in the cytosol. Uroporphyrinogen I carboxy-lyase (EC 4.1.1.37), no gene assigned.

3,8-divinyl-chlorophyllide a biosynthesis III (aerobic, light independent)
- 4 H+ + UroporphyrinogenIII -> 4 CO2 + CoproporphyrinogenIII in the cytosol. Uroporphyrinogen-III carboxy-lyase (EC 4.1.1.37), no gene assigned.
- 4 H+ + UroporphyrinogenI -> 4 CO2 + CoproporphyrinogenI in the cytosol. Uroporphyrinogen I carboxy-lyase (EC 4.1.1.37), no gene assigned.

3,8-divinyl-chlorophyllide a biosynthesis I (aerobic, light-dependent)
- 4 H+ + UroporphyrinogenIII -> 4 CO2 + CoproporphyrinogenIII in the cytosol. Uroporphyrinogen-III carboxy-lyase (EC 4.1.1.37), no gene assigned.
- 4 H+ + UroporphyrinogenI -> 4 CO2 + CoproporphyrinogenI in the cytosol. Uroporphyrinogen I carboxy-lyase (EC 4.1.1.37), no gene assigned.

heme b biosynthesis I (aerobic)
- 4 H+ + UroporphyrinogenIII -> 4 CO2 + CoproporphyrinogenIII in the cytosol. Uroporphyrinogen-III carboxy-lyase (EC 4.1.1.37), no gene assigned.
- 4 H+ + UroporphyrinogenI -> 4 CO2 + CoproporphyrinogenI in the cytosol. Uroporphyrinogen I carboxy-lyase (EC 4.1.1.37), no gene assigned.

thiamine diphosphate biosynthesis II (Bacillus)
- 4-Methyl-5--2-phosphoethyl-thiazole + 4-Amino-2-methyl-5-diphosphomethylpyrimidine -> PPi + Thiamine phosphate in the cytosol. 2-methyl-4-amino-5-hydroxymethylpyrimidine-diphosphate:4-methyl-5-(2-phosphoethyl)-thiazole 2-methyl-4-aminopyridine-5-methenyltransferase (EC 2.5.1.3), encoded by MAHDIM_07205.
- H+ + 4-Amino-2-methyl-5-diphosphomethylpyrimidine + 2-(2-Carboxy-4-methylthiazol-5-yl)ethyl phosphate -> PPi + CO2 + Thiamine phosphate in the cytosol. thiamine-phosphate diphosphorylase (EC 2.5.1.3), encoded by MAHDIM_07205.

thiamine diphosphate biosynthesis I (E. coli)
- 4-Methyl-5--2-phosphoethyl-thiazole + 4-Amino-2-methyl-5-diphosphomethylpyrimidine -> PPi + Thiamine phosphate in the cytosol. 2-methyl-4-amino-5-hydroxymethylpyrimidine-diphosphate:4-methyl-5-(2-phosphoethyl)-thiazole 2-methyl-4-aminopyridine-5-methenyltransferase (EC 2.5.1.3), encoded by MAHDIM_07205.
- H+ + 4-Amino-2-methyl-5-diphosphomethylpyrimidine + 2-(2-Carboxy-4-methylthiazol-5-yl)ethyl phosphate -> PPi + CO2 + Thiamine phosphate in the cytosol. thiamine-phosphate diphosphorylase (EC 2.5.1.3), encoded by MAHDIM_07205.

biotin biosynthesis from 8-amino-7-oxononanoate I
- S-Adenosyl-L-methionine + 8-Amino-7-oxononanoate <-> 7-8-Diaminononanoate + S-Adenosyl-4-methylthio-2-oxobutanoate in the cytosol. S-Adenosyl-L-methionine:8-amino-7-oxononanoate aminotransferase (EC 2.6.1.62), encoded by MAHDIM_04745.

D-arabinose degradation I
- ATP + L-Fuculose -> H+ + ADP + L-Fuculose1-phosphate in the cytosol. ATP:L-fuculose 1-phosphotransferase (EC 2.7.1.51), encoded by MAHDIM_08165.

fucose degradation
- ATP + L-Fuculose -> H+ + ADP + L-Fuculose1-phosphate in the cytosol. ATP:L-fuculose 1-phosphotransferase (EC 2.7.1.51), encoded by MAHDIM_08165.

4-nitrotoluene degradation I
- H2O + NAD + Protocatechuatealdehyde <-> 2 H+ + NADH + Homoprotocatechuate in the cytosol. 3,4-Dihydroxyphenylacetaldehyde:NAD+ oxidoreductase (EC 1.2.1.3, 1.1.1.70), encoded by MAHDIM_12250.

(-)-dehydrodiconiferyl alcohol degradation
- H2O + NAD + Protocatechuatealdehyde <-> 2 H+ + NADH + Homoprotocatechuate in the cytosol. 3,4-Dihydroxyphenylacetaldehyde:NAD+ oxidoreductase (EC 1.2.1.3, 1.1.1.70), encoded by MAHDIM_12250.

protocatechuate degradation II (ortho-cleavage pathway)
- 4-Carboxymuconolactone <-> H+ + 3-Carboxy-cis,cis-muconate in the cytosol. 2-Carboxy-2,5-dihydro-5-oxofuran-2-acetate lyase (decyclizing) (EC 5.5.1.2), encoded by MAHDIM_09255.

phytate degradation I
- H2O + Phytate -> Phosphate + H+ + Inositol 1,2,3,5,6-pentakisphosphate in the cytosol. myo-inositol-hexakisphosphate 4-phosphohydrolase (EC 3.1.3.62, 3.1.3.26), encoded by MAHDIM_02365 or MAHDIM_02370 or MAHDIM_02970.
- H2O + Phytate -> Phosphate + 6 H+ + (1R,2R,3S,4R,5S,6S)-6-hydroxycyclohexane-1,2,3,4,5-pentayl pentakis(phosphate) in the cytosol. myo-inositol-hexakisphosphate 4-phosphohydrolase (EC 3.1.3.62, 3.1.3.26), encoded by MAHDIM_02365 or MAHDIM_02370 or MAHDIM_02970.

nylon-6 oligomer degradation
- H2O + 1,8-Diazacyclotetradecane-2,9-dione <-> N-(6-Aminohexanoyl)-6-aminohexanoate in the cytosol. 1,8-Diazacyclotetradecane-2,9-dione lactamhydrolase (EC 3.5.2.12), encoded by MAHDIM_01435.

hydroxymethylpyrimidine salvage
- ATP + Toxopyrimidine -> H+ + ADP + 4-Amino-5-phosphomethyl-2-methylpyrimidine in the cytosol. ATP:4-amino-5-hydroxymethyl-2-methylpyrimidine 5-phosphotransferase (EC 2.7.1.49), encoded by MAHDIM_07210.
- H+ + ATP + 4-Amino-5-phosphomethyl-2-methylpyrimidine <-> ADP + 4-Amino-2-methyl-5-diphosphomethylpyrimidine in the cytosol. ATP:4-amino-2-methyl-5-phosphomethylpyrimidine phosphotransferase (EC 2.7.4.7), encoded by MAHDIM_07210.

6-hydroxymethyl-dihydropterin diphosphate biosynthesis II (Methanocaldococcus)
- ATP + 6-hydroxymethyl dihydropterin -> H+ + AMP + 2-Amino-4-hydroxy-6-hydroxymethyl-7-8-dihydropteridinediphosphate in the cytosol. ATP:2-amino-4-hydroxy-6-hydroxymethyl-7,8-dihydropteridine 6'-pyrophosphotransferase (EC 2.7.6.3), encoded by MAHDIM_06575.
- ATP + 2-amino-6-[1-hydroxyethyl]-7-methyl-7,8-dihydropterin -> 2 H+ + AMP + [1-(2-amino-7-methyl-4-oxo-7,8-dihydro-3H-pteridin-6-yl)]ethyl diphosphate in the cytosol. 2-amino-4-hydroxy-6-hydroxymethyldihydropteridine diphosphokinase (EC 2.7.6.3), encoded by MAHDIM_06575.

6-hydroxymethyl-dihydropterin diphosphate biosynthesis V (Pyrococcus)
- ATP + 6-hydroxymethyl dihydropterin -> H+ + AMP + 2-Amino-4-hydroxy-6-hydroxymethyl-7-8-dihydropteridinediphosphate in the cytosol. ATP:2-amino-4-hydroxy-6-hydroxymethyl-7,8-dihydropteridine 6'-pyrophosphotransferase (EC 2.7.6.3), encoded by MAHDIM_06575.
- ATP + 2-amino-6-[1-hydroxyethyl]-7-methyl-7,8-dihydropterin -> 2 H+ + AMP + [1-(2-amino-7-methyl-4-oxo-7,8-dihydro-3H-pteridin-6-yl)]ethyl diphosphate in the cytosol. 2-amino-4-hydroxy-6-hydroxymethyldihydropteridine diphosphokinase (EC 2.7.6.3), encoded by MAHDIM_06575.

morphine biosynthesis
- NAD + Morphine <-> H+ + NADH + Morphinone in the cytosol. morphine:NAD+ 6-oxidoreductase (EC 1.1.1.218), encoded by MAHDIM_01965 or MAHDIM_02315 or MAHDIM_07010 or MAHDIM_10890.
- NADP + Morphine <-> H+ + NADPH + Morphinone in the cytosol. morphine:NAD(P)+ 6-oxidoreductase (EC 1.1.1.218), encoded by MAHDIM_01965 or MAHDIM_02315 or MAHDIM_07010 or MAHDIM_10890.

2,5-xylenol and 3,5-xylenol degradation
- D-Citramalate <-> H2O + Citraconate in the cytosol. (R)-2-Methylmalate hydro-lyase (EC 4.2.1.35), encoded by MAHDIM_06875 and MAHDIM_06880.

L-rhamnose degradation II
- NAD + L-Rhamnofuranose <-> H+ + NADH + L-Rhamno-1,4-lactone in the cytosol. L-Rhamnofuranose:NAD+ 1-oxidoreductase (EC 1.1.1.173), encoded by MAHDIM_04620.
- NAD + L-Fucose <-> H+ + NADH + L-Fucono-1,5-lactone in the cytosol. L-fucose:NAD+ 1-oxidoreductase (EC 1.1.1.173), encoded by MAHDIM_04620.

L-rhamnose degradation III
- NAD + L-Rhamnofuranose <-> H+ + NADH + L-Rhamno-1,4-lactone in the cytosol. L-Rhamnofuranose:NAD+ 1-oxidoreductase (EC 1.1.1.173), encoded by MAHDIM_04620.
- NAD + L-Fucose <-> H+ + NADH + L-Fucono-1,5-lactone in the cytosol. L-fucose:NAD+ 1-oxidoreductase (EC 1.1.1.173), encoded by MAHDIM_04620.

mimosine biosynthesis
- O-Acetyl-L-serine + 3,4-Dihydroxypyridine <-> 2 H+ + Acetate + 3-(3,4-Dihydroxypyridin-1-yl)-L-alanine in the cytosol. O3-Acetyl-L-serine acetate-lyase (adding 3,4-dihydroxypyridin-1-yl) (EC 2.5.1.52), encoded by MAHDIM_02975 or MAHDIM_04660.

L-arginine degradation II (AST pathway)
- 2-Oxoglutarate + N2-Succinyl-L-ornithine <-> L-Glutamate + N-Succinyl-L-glutamate 5-semialdehyde in the cytosol. N2-succinyl-L-ornithine:2-oxoglutarate 5-aminotransferase (EC 2.6.1.81), encoded by MAHDIM_04745.

phytosterol biosynthesis (plants)
- S-Adenosyl-L-methionine + Zymosterol -> H+ + S-Adenosyl-homocysteine + Fecosterol in the cytosol. S-Adenosyl-L-methionine:zymosterol C-methyltransferase (EC 2.1.1.41), encoded by MAHDIM_11035.
- S-Adenosyl-L-methionine + Cycloartenol -> H+ + S-Adenosyl-homocysteine + 24-Methylenecycloartanol in the cytosol. rxn07312 (EC 2.1.1.41), encoded by MAHDIM_11035.

24-epi-campesterol, fucosterol, and clionasterol biosynthesis (diatoms)
- S-Adenosyl-L-methionine + Zymosterol -> H+ + S-Adenosyl-homocysteine + Fecosterol in the cytosol. S-Adenosyl-L-methionine:zymosterol C-methyltransferase (EC 2.1.1.41), encoded by MAHDIM_11035.
- S-Adenosyl-L-methionine + Cycloartenol -> H+ + S-Adenosyl-homocysteine + 24-Methylenecycloartanol in the cytosol. rxn07312 (EC 2.1.1.41), encoded by MAHDIM_11035.

ergosterol biosynthesis I
- S-Adenosyl-L-methionine + Zymosterol -> H+ + S-Adenosyl-homocysteine + Fecosterol in the cytosol. S-Adenosyl-L-methionine:zymosterol C-methyltransferase (EC 2.1.1.41), encoded by MAHDIM_11035.
- S-Adenosyl-L-methionine + Cycloartenol -> H+ + S-Adenosyl-homocysteine + 24-Methylenecycloartanol in the cytosol. rxn07312 (EC 2.1.1.41), encoded by MAHDIM_11035.

4-amino-2-methyl-5-diphosphomethylpyrimidine biosynthesis
- H+ + ATP + 4-Amino-5-phosphomethyl-2-methylpyrimidine <-> ADP + 4-Amino-2-methyl-5-diphosphomethylpyrimidine in the cytosol. ATP:4-amino-2-methyl-5-phosphomethylpyrimidine phosphotransferase (EC 2.7.4.7), encoded by MAHDIM_07210.

leukotriene biosynthesis
- H2O + LTD4 <-> Glycine + LTE4 in the cytosol. rxn03427 (EC 3.4.13.19), encoded by MAHDIM_01880 or MAHDIM_08445.

gliotoxin biosynthesis
- H2O + LTD4 <-> Glycine + LTE4 in the cytosol. rxn03427 (EC 3.4.13.19), encoded by MAHDIM_01880 or MAHDIM_08445.

peptido-conjugates in tissue regeneration biosynthesis
- H2O + LTD4 <-> Glycine + LTE4 in the cytosol. rxn03427 (EC 3.4.13.19), encoded by MAHDIM_01880 or MAHDIM_08445.

arachidonate metabolites biosynthesis
- H2O + LTD4 <-> Glycine + LTE4 in the cytosol. rxn03427 (EC 3.4.13.19), encoded by MAHDIM_01880 or MAHDIM_08445.

adenosylcobinamide-GDP biosynthesis from cobyrinate a,c-diamide
- 4 H2O + 4 ATP + 4 L-Glutamine + Adenosyl cobyrinate diamide -> 4 Phosphate + 4 H+ + 4 ADP + 4 L-Glutamate + Adenosylcobyric acid in the cytosol. adenosylcobyric acid synthase (glutamine-hydrolysing) (EC 6.3.5.10), encoded by MAHDIM_06335.

4-toluenesulfonate degradation I
- NAD + 4-Sulfobenzyl alcohol <-> H+ + NADH + 4-Sulfobenzaldehyde in the cytosol. 4-(hydroxymethyl)benzenesulfonate:NAD+ oxidoreductase (EC 1.1.1.257), encoded by MAHDIM_05655.
- H2O + NAD + 4-Sulfobenzaldehyde <-> 2 H+ + NADH + 4-Sulfobenzoate in the cytosol. 4-formylbenzenesulfonate:NAD+ oxidoreductase (EC 1.2.1.62), encoded by MAHDIM_05655.

cyclohexanol degradation
- NAD + 6-Hydroxyhexanoate <-> H+ + NADH + 6-Oxohexanoate in the cytosol. 6-Hydroxyhexanoate:NAD oxidoreductase (EC 1.1.1.258), encoded by MAHDIM_10250.

formaldehyde oxidation III (mycothiol-dependent)
- NAD + Formaldehyde + Mycothiol <-> H+ + NADH + S-Formylmycothiol in the cytosol. formaldehyde:NAD+ oxidoreductase (mycothiol-formylating) (EC 1.1.1.306, 1.2.1.66), no gene assigned.
- NAD + (1S,2R,3R,4S,5S,6R)-2,3,4,5,6-pentahydroxycyclohexyl 2-{[N-acetyl-S-(hydroxymethyl)-L-cysteinyl]amino}-2-deoxy-alpha-D-glucopyranoside <-> H+ + NADH + S-Formylmycothiol in the cytosol. S-(hydroxymethyl)mycothiol:NAD+ oxidoreductase (EC 1.1.1.306, 1.2.1.66), no gene assigned.